Cardiolipin Biosynthesis CL(10:0/i-19:0/i-19:0/24:0) (SMP0256650)

Organism: Mus musculus
Category: Metabolite Pathway / Metabolic

Summary:
Cardiolipin (CL) is an important component of the inner mitochondrial membrane where it constitutes about 20% of the total lipid composition. It is essential for the optimal function of numerous enzymes that are involved in mitochondrial energy metabolism (Wikipedia). Cardiolipin biosynthesis occurs mainly in the mitochondria, but there also exists an alternative synthesis route for CDP-diacylglycerol that takes place in the endoplasmic reticulum. This second route may supplement this pathway. All membrane-localized enzymes are coloured dark green in the image. First, dihydroxyacetone phosphate (or glycerone phosphate) from glycolysis is used by the cytosolic enzyme glycerol-3-phosphate dehydrogenase [NAD(+)] to synthesize sn-glycerol 3-phosphate. Second, the mitochondrial outer membrane enzyme glycerol-3-phosphate acyltransferase esterifies an acyl-group to the sn-1 position of sn-glycerol 3-phosphate to form 1-acyl-sn-glycerol 3-phosphate (lysophosphatidic acid or LPA). Third, the enzyme 1-acyl-sn-glycerol-3-phosphate acyltransferase converts LPA into phosphatidic acid (PA or 1,2-diacyl-sn-glycerol 3-phosphate) by esterifying an acyl-group to the sn-2 position of the glycerol backbone. PA is then transferred to the inner mitochondrial membrane to continue cardiolipin synthesis. Fourth, magnesium-dependent phosphatidate cytidylyltransferase catalyzes the conversion of PA into CDP-diacylglycerol. Fifth, CDP-diacylglycerol--glycerol-3-phosphate 3-phosphatidyltransferase synthesizes phosphatidylglycerophosphate (PGP). Sixth, phosphatidylglycerophosphatase and protein-tyrosine phosphatase dephosphorylates PGP to form phosphatidylglycerol (PG). Last, cardiolipin synthase catalyzes the synthesis of cardiolipin by transferring a phosphatidyl group from a second CDP-diacylglycerol to PG. It requires a divalent metal cation cofactor.

References:
PMID 3027100, PMID 3755721, PMID 3015943, PMID 1721057, PMID 16682971, PMID 16141072